One subsystem of Path2Models BMID000000140392, a genome-scale metabolic model of Desulfomicrobium baculatum (strain DSM 4028 / VKM B-1378): 8 reactions and 10 genes.
The model assigns no subsystems; reactions are grouped by the KEGG pathway of their KEGG reaction, so a group may be only a fragment of its pathway. Arrows are two-way because the pipeline did not curate directions.

- H(+) + 5'-S-methyl-5'-thioadenosine + spermine(4+) ⇌ spermidine(3+) + S-adenosylmethioninaminium in the intracellular. S-adenosylmethioninamine:spermidine 3-aminopropyltransferase (EC 2.5.1.16, 2.5.1.22), encoded by Dbac_0899 or MetaCyc_GI50_925_MONOMER.
- 3-oxopropanoate + L-glutamate ⇌ beta-alanine zwitterion + 2-oxoglutarate in the intracellular. beta-alanine:2-oxoglutarate aminotransferase (EC 2.6.1.19, 2.6.1.55), encoded by Dbac_2000 or MetaCyc_GI50_2045_MONOMER.
- H(+) + diphosphate(3-) + AMP + (R)-pantothenate ⇌ beta-alanine zwitterion + ATP + (R)-pantoate in the intracellular. (R)-Pantoate:beta-alanine ligase (AMP-forming) (EC 6.3.2.1), encoded by Dbac_1683 or MetaCyc_GI50_1725_MONOMER.
- H(+) + L-aspartate(1-) ⇌ CO(2) + beta-alanine zwitterion in the intracellular. L-aspartate 1-carboxy-lyase (beta-alanine-forming) (EC 4.1.1.11, 4.1.1.15), encoded by Dbac_1682 or MetaCyc_GI50_1724_MONOMER.
- 3-oxopropanoate + L-alanine zwitterion ⇌ beta-alanine zwitterion + pyruvate in the intracellular. L-Alanine:3-oxopropanoate aminotransferase (EC 2.6.1.18), encoded by Dbac_2000.
- 2 H(+) + H2O + N-carbamoyl-beta-alaninate ⇌ CO(2) + beta-alanine zwitterion + NH4(+) in the intracellular. N-Carbamoyl-beta-alanine amidohydrolase (EC 3.5.1.6), no gene assigned.
- H(+) + uracil + NADPH ⇌ NADP(+) + 5,6-dihydrouracil in the intracellular. 5,6-Dihydrouracil:NADP+ oxidoreductase (EC 1.3.1.1, 1.3.1.2), no gene assigned.
- H2O + 5,6-dihydrouracil ⇌ H(+) + N-carbamoyl-beta-alaninate in the intracellular. 5,6-Dihydrouracil amidohydrolase (EC 3.5.2.2), encoded by MetaCyc_GI50_191_MONOMER or MetaCyc_GI50_804_MONOMER.

Subsystem: beta-Alanine metabolism